Organism: Homo sapiens
Category: Metabolite Pathway / Metabolic

Description:
A triglyceride (TG, triacylglycerol, TAG, or triacylglyceride) is an ester derived from glycerol and three fatty acids. Triglycerides are the main constituents of body fat in humans and other animals, as well as vegetable fat. They are also present in the blood to enable the bidirectional transference of adipose fat and blood glucose from the liver, and are a major component of human skin oils. (Wikipedia) De novo biosynthesis of triglycerides is also known as the phosphatidic acid pathway, and it is mainly associated with the liver and adipose tissue. All membrane-localized enzymes are coloured dark green in the image. First, dihydroxyacetone phosphate (or glycerone phosphate) from glycolysis is used by the cytosolic enzyme glycerol-3-phosphate dehydrogenase [NAD(+)] to synthesize sn-glycerol 3-phosphate. Second, the mitochondrial outer membrane enzyme glycerol-3-phosphate acyltransferase esterifies an acyl-group to the sn-1 position of sn-glycerol 3-phosphate to form 1-acyl-sn-glycerol 3-phosphate (lysophosphatidic acid or LPA). The next three steps are localized to the endoplasmic reticulum membrane. The enzyme 1-acyl-sn-glycerol-3-phosphate acyltransferase converts LPA into phosphatidic acid (1,2-diacyl-sn-glycerol 3-phosphate) by esterifying an acyl-group to the sn-2 position of the glycerol backbone. Next, magnesium-dependent phosphatidate phosphatase catalyzes the conversion of phosphatidic acid into diacylglycerol. Last, the enzyme diacylglycerol O-acyltransferase synthesizes triacylglycerol from diacylglycerol and a fatty acyl-CoA.

Reactions:
1. NADH + Dihydroxyacetone phosphate + Hydrogen Ion => NAD + Glycerol 3-phosphate; catalysed by Glycerol-3-phosphate dehydrogenase [NAD(+)], cytoplasmic (GPD1)
2. Stearoyl-CoA + Glycerol 3-phosphate => Coenzyme A + LPA(18:0/0:0); catalysed by Glycerol-3-phosphate acyltransferase 1, mitochondrial (GPAM)
3. LPA(18:0/0:0) + Erucoyl-CoA => Coenzyme A + PA(18:0/22:1(13Z)); catalysed by 1-acyl-sn-glycerol-3-phosphate acyltransferase alpha (AGPAT1)
4. Water + PA(18:0/22:1(13Z)) => DG(18:0/22:1(13Z)/0:0) + Phosphate; catalysed by Phosphatidate phosphatase LPIN1 (LPIN1)
5. DG(18:0/22:1(13Z)/0:0) + gamma-Linolenoyl-CoA => Coenzyme A + TG(18:0/22:1(13Z)/18:3(6Z,9Z,12Z)); catalysed by Diacylglycerol O-acyltransferase 1 (DGAT1)

Linked pathways:
Glycolysis via Dihydroxyacetone phosphate

Proteins:
Glycerol-3-phosphate acyltransferase 1, mitochondrial (GPAM, Q9HCL2); Glycerol-3-phosphate dehydrogenase [NAD(+)], cytoplasmic (GPD1, P21695); 1-acyl-sn-glycerol-3-phosphate acyltransferase alpha (AGPAT1, Q99943); Diacylglycerol O-acyltransferase 1 (DGAT1, O75907); Phosphatidate phosphatase LPIN1 (LPIN1, Q14693)

Metabolites:
Coenzyme A; DG(18:0/22:1(13Z)/0:0); Dihydroxyacetone phosphate; Erucoyl-CoA; Glycerol 3-phosphate; Hydrogen Ion; LPA(18:0/0:0); NAD; NADH; PA(18:0/22:1(13Z)); Phosphate; Stearoyl-CoA; TG(18:0/22:1(13Z)/18:3(6Z,9Z,12Z)); Water; gamma-Linolenoyl-CoA

References:
PMID 18238778, PMID 21873652, PMID 16214399, PMID 8944226, PMID 24549054, PMID 7772607, PMID 14702039, PMID 17974005

Pathway: De Novo Triacylglycerol Biosynthesis TG(18:0/22:1(13Z)/18:3(6Z,9Z,12Z)) (SMP0018545, PW019420)